modelKMX_Amylase (edkerk/pcSecYeastSpecies): Reactions with no subsystem (part 24 of 106)
Organism: an organism or community that the file does not name
17128 reactions and 738 genes.

4919. r_KLMA_30152_subunit_degradation
   877 ATP + 877 H2O + KLMA 30152 subunit -> 877 H+ + 877 ADP + 877 phosphate + 43 L-glycine + 59 L-serine + 43 L-glutamate + 28 L-glutamine + 48 L-aspartate + 28 L-alanine + 47 L-asparagine + 27 L-arginine + 25 L-threonine + 9 L-cysteine + 4 L-tryptophan + 18 L-methionine + 64 L-leucine + 36 L-valine + 46 L-isoleucine + 44 L-lysine + 27 L-proline + 13 L-histidine + 37 L-phenylalanine + 30 L-tyrosine  (cytoplasm)

4920. KLMA 30152 M9 cycle accumulation
   KLMA_30152_M9_misf -> KLMA_30152_M9_misf2  (endoplasmic reticulum)

4921. KLMA 30152 M8 GLNG Golgi N linked glycosylation I sec Och1p complex
   3 GDP-alpha-D-mannose[Golgi] + KLMA 30152 M8[Golgi] -> 3 GDP[Golgi] + KLMA 30152 M8 GNG G1[Golgi]  (Golgi)

4922. KLMA 30152 M8 GLNG Golgi N linked glycosylation II sec MPOLI complex
   3 GDP-alpha-D-mannose[Golgi] + KLMA 30152 M8 GNG G1[Golgi] -> 3 GDP[Golgi] + KLMA 30152 M8 GNG G2[Golgi]  (Golgi)

4923. KLMA 30152 M8 GLNG Golgi N linked glycosylation III sec MPoLII complex
   23.4 GDP-alpha-D-mannose[Golgi] + KLMA 30152 M8 GNG G2[Golgi] -> 23.4 GDP[Golgi] + KLMA 30152 M8 GNG G3[Golgi]  (Golgi)

4924. KLMA 30152 M8 GLNG Golgi N linked glycosylation II sec Mnn1p Mnn2p Mnn5p complex
   3 GDP-alpha-D-mannose[Golgi] + KLMA 30152 M8 GNG G3[Golgi] -> 3 GDP[Golgi] + KLMA 30152 M8 GNG G4[Golgi]  (Golgi)

4925. KLMA_30152_M8_GNG_G4 Mature
   KLMA 30152 M8 GNG G4[Golgi] -> KLMA 30152 M8 GNG G4 mature[Golgi]  (Golgi)

4926. KLMA_30155_ERAD2B
   KLMA_30155_misf -> KLMA_30155_misf_G1  (endoplasmic reticulum)

4927. KLMA_30155_ER no real function3
   KLMA_30155_misf_G1 -> KLMA_30155_misf_G2  (endoplasmic reticulum)

4928. KLMA_30155_ER no real function4
   KLMA_30155_misf_G2 -> KLMA_30155_misf_G3  (endoplasmic reticulum)

4929. KLMA 30155 GPImisfoldII
   KLMA_30155_misf_G3 -> KLMA_30155_misf_G4  (endoplasmic reticulum)

4930. KLMA_30155_Survaliancecplx formation of misfoled protein_Yos9p_Hrd3p_Hrd1p_Usa1p_Der1p
   KLMA_30155_misf_G4 -> KLMA_30155_misf_G5  (endoplasmic reticulum)

4931. KLMA 30155 ERAD sec Dsk2p Rad23p Uba1p complex
   KLMA 30155 misf G6 -> KLMA 30155 misfolding  (cytoplasm)

4932. KLMA_30155_degradation_misfolding_c
   KLMA 30155 misfolding -> KLMA 30155 subunit  (cytoplasm)

4933. r_KLMA_30155_subunit_degradation
   725 ATP + 725 H2O + KLMA 30155 subunit -> 725 H+ + 725 ADP + 725 phosphate + 33 L-glycine + 54 L-serine + 36 L-glutamate + 23 L-glutamine + 25 L-aspartate + 19 L-alanine + 32 L-asparagine + 24 L-arginine + 32 L-threonine + 8 L-cysteine + 18 L-tryptophan + 11 L-methionine + 51 L-leucine + 26 L-valine + 25 L-isoleucine + 31 L-lysine + 38 L-proline + 22 L-histidine + 31 L-phenylalanine + 20 L-tyrosine  (cytoplasm)

4934. KLMA_30155_cycle_accumulation
   KLMA_30155_misf -> KLMA_30155_misf2  (endoplasmic reticulum)

4935. KLMA_30155 Mature
   KLMA_30155[Golgi] -> KLMA 30155 mature[Golgi]  (Golgi)

4936. KLMA_30158_ERAD2B
   KLMA_30158_misf -> KLMA_30158_misf_G1  (endoplasmic reticulum)

4937. KLMA_30158_ER no real function3
   KLMA_30158_misf_G1 -> KLMA_30158_misf_G2  (endoplasmic reticulum)

4938. KLMA_30158_ER no real function4
   KLMA_30158_misf_G2 -> KLMA_30158_misf_G3  (endoplasmic reticulum)

4939. KLMA 30158 GPImisfoldII
   KLMA_30158_misf_G3 -> KLMA_30158_misf_G4  (endoplasmic reticulum)

4940. KLMA 30158 sec Cue1p Ubc6p Ubc7p Hrd1p Hrd3p Der1p complex
   KLMA_30158_misf_G4 -> KLMA_30158_misf_G5  (endoplasmic reticulum)

4941. KLMA_30158_ERADM2_sec_Cue1p_Ubc6p_Ubc7p_Doa10p_complex
   KLMA_30158_misf_G4 -> KLMA_30158_misf_G5  (endoplasmic reticulum)

4942. KLMA 30158 ERAD sec Dsk2p Rad23p Uba1p complex
   KLMA 30158 misf G6 -> KLMA 30158 misfolding  (cytoplasm)

4943. KLMA_30158_degradation_misfolding_c
   KLMA 30158 misfolding -> KLMA 30158 subunit  (cytoplasm)

4944. r_KLMA_30158_subunit_degradation
   254 ATP + 254 H2O + KLMA 30158 subunit -> 254 H+ + 254 ADP + 254 phosphate + 10 L-glycine + 8 L-serine + 8 L-glutamate + 5 L-glutamine + 2 L-aspartate + 21 L-alanine + 6 L-asparagine + 7 L-arginine + 10 L-threonine + L-cysteine + 3 L-tryptophan + 6 L-methionine + 22 L-leucine + 21 L-valine + 17 L-isoleucine + 13 L-lysine + 8 L-proline + 2 L-histidine + 11 L-phenylalanine + 16 L-tyrosine  (cytoplasm)

4945. KLMA_30158_cycle_accumulation
   KLMA_30158_misf -> KLMA_30158_misf2  (endoplasmic reticulum)

4946. KLMA_30158 Mature
   KLMA_30158[Golgi] -> KLMA 30158 mature[Golgi]  (Golgi)

4947. KLMA 30164 GPI G6 M9 ERAD2B
   KLMA_30164_GPI_G6_M9_misf -> KLMA_30164_GPI_G6_M9_misf_G1  (endoplasmic reticulum)

4948. KLMA 30164 GPI G6 M9 sec Cue1p Ubc6p Ubc7p Hrd1p Hrd3p Der1p complex
   KLMA_30164_GPI_G6_M9_misf_G4 -> KLMA_30164_GPI_G6_M9_misf_G5  (endoplasmic reticulum)

4949. KLMA 30164 GPI G6 M9 ERADM2 sec Cue1p Ubc6p Ubc7p Doa10p complex
   KLMA_30164_GPI_G6_M9_misf_G4 -> KLMA_30164_GPI_G6_M9_misf_G5  (endoplasmic reticulum)

4950. KLMA_30164_degradation_misfolding_c
   KLMA 30164 misfolding -> KLMA 30164 subunit  (cytoplasm)

4951. r_KLMA_30164_subunit_degradation
   547 ATP + 547 H2O + KLMA 30164 subunit -> 547 H+ + 547 ADP + 547 phosphate + 23 L-glycine + 45 L-serine + 10 L-glutamate + 9 L-glutamine + 13 L-aspartate + 26 L-alanine + 19 L-asparagine + 19 L-arginine + 26 L-threonine + 6 L-cysteine + 7 L-tryptophan + 12 L-methionine + 60 L-leucine + 27 L-valine + 35 L-isoleucine + 16 L-lysine + 11 L-proline + 5 L-histidine + 36 L-phenylalanine + 17 L-tyrosine  (cytoplasm)

4952. KLMA 30164 GPI G6 M9 cycle accumulation
   KLMA_30164_GPI_G6_M9_misf -> KLMA_30164_GPI_G6_M9_misf2  (endoplasmic reticulum)

4953. KLMA 30164 GPI G6 M8 GLNG Golgi N linked glycosylation I sec Och1p complex
   2 GDP-alpha-D-mannose[Golgi] + KLMA 30164 GPI G6 M8[Golgi] -> 2 GDP[Golgi] + KLMA 30164 GPI G6 M8 GNG G1[Golgi]  (Golgi)

4954. KLMA 30164 GPI G6 M8 GLNG Golgi N linked glycosylation II sec MPOLI complex
   2 GDP-alpha-D-mannose[Golgi] + KLMA 30164 GPI G6 M8 GNG G1[Golgi] -> 2 GDP[Golgi] + KLMA 30164 GPI G6 M8 GNG G2[Golgi]  (Golgi)

4955. KLMA 30164 GPI G6 M8 GLNG Golgi N linked glycosylation III sec MPoLII complex
   15.6 GDP-alpha-D-mannose[Golgi] + KLMA 30164 GPI G6 M8 GNG G2[Golgi] -> 15.6 GDP[Golgi] + KLMA 30164 GPI G6 M8 GNG G3[Golgi]  (Golgi)

4956. KLMA 30164 GPI G6 M8 GLNG Golgi N linked glycosylation II sec Mnn1p Mnn2p Mnn5p complex
   2 GDP-alpha-D-mannose[Golgi] + KLMA 30164 GPI G6 M8 GNG G3[Golgi] -> 2 GDP[Golgi] + KLMA 30164 GPI G6 M8 GNG G4[Golgi]  (Golgi)

4957. KLMA_30164_GPI_G6_M8_GNG_G4 Mature
   KLMA 30164 GPI G6 M8 GNG G4[Golgi] -> KLMA 30164 GPI G6 M8 GNG G4 mature[Golgi]  (Golgi)

4958. KLMA 30194 M9 ERAD2B
   KLMA_30194_M9_misf -> KLMA_30194_M9_misf_G1  (endoplasmic reticulum)

4959. KLMA 30194 M9 GPImisfoldII
   KLMA_30194_M9_misf_G3 -> KLMA_30194_M9_misf_G4  (endoplasmic reticulum)

4960. KLMA_30194_M9_Survaliancecplx formation of misfoled protein_Yos9p_Hrd3p_Hrd1p_Usa1p_Der1p
   KLMA_30194_M9_misf_G4 -> KLMA_30194_M9_misf_G5  (endoplasmic reticulum)

4961. KLMA_30194_degradation_misfolding_c
   KLMA 30194 misfolding -> KLMA 30194 subunit  (cytoplasm)

4962. r_KLMA_30194_subunit_degradation
   1196 ATP + 1196 H2O + KLMA 30194 subunit -> 1196 H+ + 1196 ADP + 1196 phosphate + 42 L-glycine + 95 L-serine + 70 L-glutamate + 24 L-glutamine + 71 L-aspartate + 33 L-alanine + 44 L-asparagine + 53 L-arginine + 45 L-threonine + 12 L-cysteine + 9 L-tryptophan + 23 L-methionine + 85 L-leucine + 56 L-valine + 57 L-isoleucine + 64 L-lysine + 38 L-proline + 19 L-histidine + 47 L-phenylalanine + 34 L-tyrosine  (cytoplasm)

4963. KLMA 30194 M9 cycle accumulation
   KLMA_30194_M9_misf -> KLMA_30194_M9_misf2  (endoplasmic reticulum)

4964. KLMA 30194 M8 GLNG Golgi N linked glycosylation I sec Och1p complex
   6 GDP-alpha-D-mannose[Golgi] + KLMA 30194 M8[Golgi] -> 6 GDP[Golgi] + KLMA 30194 M8 GNG G1[Golgi]  (Golgi)

4965. KLMA 30194 M8 GLNG Golgi N linked glycosylation II sec MPOLI complex
   6 GDP-alpha-D-mannose[Golgi] + KLMA 30194 M8 GNG G1[Golgi] -> 6 GDP[Golgi] + KLMA 30194 M8 GNG G2[Golgi]  (Golgi)

4966. KLMA 30194 M8 GLNG Golgi N linked glycosylation III sec MPoLII complex
   46.8 GDP-alpha-D-mannose[Golgi] + KLMA 30194 M8 GNG G2[Golgi] -> 46.8 GDP[Golgi] + KLMA 30194 M8 GNG G3[Golgi]  (Golgi)

4967. KLMA 30194 M8 GLNG Golgi N linked glycosylation II sec Mnn1p Mnn2p Mnn5p complex
   6 GDP-alpha-D-mannose[Golgi] + KLMA 30194 M8 GNG G3[Golgi] -> 6 GDP[Golgi] + KLMA 30194 M8 GNG G4[Golgi]  (Golgi)

4968. KLMA_30194_M8_GNG_G4 Mature
   KLMA 30194 M8 GNG G4[Golgi] -> KLMA 30194 M8 GNG G4 mature[Golgi]  (Golgi)

4969. KLMA_30196 folding into m
   KLMA 30196 peptide -> KLMA 30196 folding  (mitochondrion)

4970. KLMA_30196 Misfolding
   KLMA 30196 folding -> KLMA 30196 misfolding  (mitochondrion)

4971. KLMA_30196 Misfolding
   KLMA 30196 misfolding -> KLMA 30196 subunit  (mitochondrion)

4972. KLMA 30204 M9 ERAD2B
   KLMA_30204_M9_misf -> KLMA_30204_M9_misf_G1  (endoplasmic reticulum)

4973. KLMA 30204 M9 GPImisfoldII
   KLMA_30204_M9_misf_G3 -> KLMA_30204_M9_misf_G4  (endoplasmic reticulum)

4974. KLMA 30204 M9 sec Cue1p Ubc6p Ubc7p Hrd1p Hrd3p Der1p complex
   KLMA_30204_M9_misf_G4 -> KLMA_30204_M9_misf_G5  (endoplasmic reticulum)

4975. KLMA 30204 M9 ERADM2 sec Cue1p Ubc6p Ubc7p Doa10p complex
   KLMA_30204_M9_misf_G4 -> KLMA_30204_M9_misf_G5  (endoplasmic reticulum)

4976. KLMA_30204_degradation_misfolding_c
   KLMA 30204 misfolding -> KLMA 30204 subunit  (cytoplasm)

4977. r_KLMA_30204_subunit_degradation
   622 ATP + 622 H2O + KLMA 30204 subunit -> 622 H+ + 622 ADP + 622 phosphate + 39 L-glycine + 23 L-serine + 27 L-glutamate + 9 L-glutamine + 27 L-aspartate + 31 L-alanine + 25 L-asparagine + 23 L-arginine + 19 L-threonine + 7 L-cysteine + 2 L-tryptophan + 11 L-methionine + 47 L-leucine + 46 L-valine + 35 L-isoleucine + 31 L-lysine + 27 L-proline + 9 L-histidine + 26 L-phenylalanine + 16 L-tyrosine  (cytoplasm)

4978. KLMA 30204 M9 cycle accumulation
   KLMA_30204_M9_misf -> KLMA_30204_M9_misf2  (endoplasmic reticulum)

4979. KLMA 30204 M8 GLNG Golgi N linked glycosylation I sec Och1p complex
   GDP-alpha-D-mannose[Golgi] + KLMA 30204 M8[Golgi] -> GDP[Golgi] + KLMA 30204 M8 GNG G1[Golgi]  (Golgi)

4980. KLMA 30204 M8 GLNG Golgi N linked glycosylation II sec MPOLI complex
   GDP-alpha-D-mannose[Golgi] + KLMA 30204 M8 GNG G1[Golgi] -> GDP[Golgi] + KLMA 30204 M8 GNG G2[Golgi]  (Golgi)

4981. KLMA 30204 M8 GLNG Golgi N linked glycosylation III sec MPoLII complex
   7.8 GDP-alpha-D-mannose[Golgi] + KLMA 30204 M8 GNG G2[Golgi] -> 7.8 GDP[Golgi] + KLMA 30204 M8 GNG G3[Golgi]  (Golgi)

4982. KLMA 30204 M8 GLNG Golgi N linked glycosylation II sec Mnn1p Mnn2p Mnn5p complex
   GDP-alpha-D-mannose[Golgi] + KLMA 30204 M8 GNG G3[Golgi] -> GDP[Golgi] + KLMA 30204 M8 GNG G4[Golgi]  (Golgi)

4983. KLMA_30204_M8_GNG_G4 Mature
   KLMA 30204 M8 GNG G4[Golgi] -> KLMA 30204 M8 GNG G4 mature[Golgi]  (Golgi)

4984. KLMA_30208_ERAD2B
   KLMA_30208_misf -> KLMA_30208_misf_G1  (endoplasmic reticulum)

4985. KLMA_30208_ER no real function3
   KLMA_30208_misf_G1 -> KLMA_30208_misf_G2  (endoplasmic reticulum)

4986. KLMA_30208_ER no real function4
   KLMA_30208_misf_G2 -> KLMA_30208_misf_G3  (endoplasmic reticulum)

4987. KLMA 30208 GPImisfoldII
   KLMA_30208_misf_G3 -> KLMA_30208_misf_G4  (endoplasmic reticulum)

4988. KLMA_30208_Survaliancecplx formation of misfoled protein_Yos9p_Hrd3p_Hrd1p_Usa1p_Der1p
   KLMA_30208_misf_G4 -> KLMA_30208_misf_G5  (endoplasmic reticulum)

4989. KLMA 30208 ERAD sec Dsk2p Rad23p Uba1p complex
   KLMA 30208 misf G6 -> KLMA 30208 misfolding  (cytoplasm)

4990. KLMA_30208_degradation_misfolding_c
   KLMA 30208 misfolding -> KLMA 30208 subunit  (cytoplasm)

4991. r_KLMA_30208_subunit_degradation
   141 ATP + 141 H2O + KLMA 30208 subunit -> 141 H+ + 141 ADP + 141 phosphate + 7 L-glycine + 11 L-serine + 5 L-glutamate + 3 L-glutamine + 8 L-aspartate + 4 L-alanine + 8 L-asparagine + 4 L-arginine + 8 L-threonine + L-cysteine + 2 L-tryptophan + 4 L-methionine + 10 L-leucine + 5 L-valine + 6 L-isoleucine + 9 L-lysine + L-proline + 2 L-histidine + 10 L-phenylalanine + 2 L-tyrosine  (cytoplasm)

4992. KLMA_30208_cycle_accumulation
   KLMA_30208_misf -> KLMA_30208_misf2  (endoplasmic reticulum)

4993. KLMA_30208 Mature
   KLMA_30208[Golgi] -> KLMA 30208 mature[Golgi]  (Golgi)

4994. KLMA_30221_ERAD2B
   KLMA_30221_misf -> KLMA_30221_misf_G1  (endoplasmic reticulum)

4995. KLMA_30221_ER no real function3
   KLMA_30221_misf_G1 -> KLMA_30221_misf_G2  (endoplasmic reticulum)

4996. KLMA_30221_ER no real function4
   KLMA_30221_misf_G2 -> KLMA_30221_misf_G3  (endoplasmic reticulum)

4997. KLMA 30221 GPImisfoldII
   KLMA_30221_misf_G3 -> KLMA_30221_misf_G4  (endoplasmic reticulum)

4998. KLMA 30221 sec Cue1p Ubc6p Ubc7p Hrd1p Hrd3p Der1p complex
   KLMA_30221_misf_G4 -> KLMA_30221_misf_G5  (endoplasmic reticulum)

4999. KLMA_30221_ERADM2_sec_Cue1p_Ubc6p_Ubc7p_Doa10p_complex
   KLMA_30221_misf_G4 -> KLMA_30221_misf_G5  (endoplasmic reticulum)

5000. KLMA 30221 ERAD sec Dsk2p Rad23p Uba1p complex
   KLMA 30221 misf G6 -> KLMA 30221 misfolding  (cytoplasm)

5001. KLMA_30221_degradation_misfolding_c
   KLMA 30221 misfolding -> KLMA 30221 subunit  (cytoplasm)

5002. r_KLMA_30221_subunit_degradation
   673 ATP + 673 H2O + KLMA 30221 subunit -> 673 H+ + 673 ADP + 673 phosphate + 18 L-glycine + 37 L-serine + 27 L-glutamate + 14 L-glutamine + 43 L-aspartate + 20 L-alanine + 23 L-asparagine + 26 L-arginine + 28 L-threonine + 2 L-cysteine + 16 L-tryptophan + 20 L-methionine + 50 L-leucine + 34 L-valine + 28 L-isoleucine + 33 L-lysine + 23 L-proline + 25 L-histidine + 34 L-phenylalanine + 18 L-tyrosine  (cytoplasm)

5003. KLMA_30221_cycle_accumulation
   KLMA_30221_misf -> KLMA_30221_misf2  (endoplasmic reticulum)

5004. KLMA_30221 Mature
   KLMA_30221[Golgi] -> KLMA 30221 mature[Golgi]  (Golgi)

5005. KLMA_30221_mature_GLER3_final demand
   KLMA_30221_mature -> KLMA_30221_folding  (endoplasmic reticulum)

5006. KLMA_30224 folding into n
   KLMA 30224 peptide -> KLMA 30224 folding  (nucleus)

5007. KLMA_30224 Misfolding
   KLMA 30224 folding -> KLMA 30224 misfolding  (nucleus)

5008. KLMA_30224 Misfolding
   KLMA 30224 misfolding -> KLMA 30224 subunit  (nucleus)

5009. KLMA 30233 M9 ERAD2B
   KLMA_30233_M9_misf -> KLMA_30233_M9_misf_G1  (endoplasmic reticulum)

5010. KLMA 30233 M9 GPImisfoldII
   KLMA_30233_M9_misf_G3 -> KLMA_30233_M9_misf_G4  (endoplasmic reticulum)

5011. KLMA 30233 M9 sec Cue1p Ubc6p Ubc7p Hrd1p Hrd3p Der1p complex
   KLMA_30233_M9_misf_G4 -> KLMA_30233_M9_misf_G5  (endoplasmic reticulum)

5012. KLMA 30233 M9 ERADM2 sec Cue1p Ubc6p Ubc7p Doa10p complex
   KLMA_30233_M9_misf_G4 -> KLMA_30233_M9_misf_G5  (endoplasmic reticulum)

5013. KLMA_30233_degradation_misfolding_c
   KLMA 30233 misfolding -> KLMA 30233 subunit  (cytoplasm)

5014. r_KLMA_30233_subunit_degradation
   941 ATP + 941 H2O + KLMA 30233 subunit -> 941 H+ + 941 ADP + 941 phosphate + 50 L-glycine + 50 L-serine + 29 L-glutamate + 17 L-glutamine + 37 L-aspartate + 37 L-alanine + 35 L-asparagine + 28 L-arginine + 40 L-threonine + 11 L-cysteine + 24 L-tryptophan + 24 L-methionine + 75 L-leucine + 51 L-valine + 40 L-isoleucine + 37 L-lysine + 35 L-proline + 20 L-histidine + 49 L-phenylalanine + 36 L-tyrosine  (cytoplasm)

5015. KLMA 30233 M9 cycle accumulation
   KLMA_30233_M9_misf -> KLMA_30233_M9_misf2  (endoplasmic reticulum)

5016. KLMA 30233 M8 GLNG Golgi N linked glycosylation I sec Och1p complex
   3 GDP-alpha-D-mannose[Golgi] + KLMA 30233 M8[Golgi] -> 3 GDP[Golgi] + KLMA 30233 M8 GNG G1[Golgi]  (Golgi)

5017. KLMA 30233 M8 GLNG Golgi N linked glycosylation II sec MPOLI complex
   3 GDP-alpha-D-mannose[Golgi] + KLMA 30233 M8 GNG G1[Golgi] -> 3 GDP[Golgi] + KLMA 30233 M8 GNG G2[Golgi]  (Golgi)

5018. KLMA 30233 M8 GLNG Golgi N linked glycosylation III sec MPoLII complex
   23.4 GDP-alpha-D-mannose[Golgi] + KLMA 30233 M8 GNG G2[Golgi] -> 23.4 GDP[Golgi] + KLMA 30233 M8 GNG G3[Golgi]  (Golgi)

5019. KLMA 30233 M8 GLNG Golgi N linked glycosylation II sec Mnn1p Mnn2p Mnn5p complex
   3 GDP-alpha-D-mannose[Golgi] + KLMA 30233 M8 GNG G3[Golgi] -> 3 GDP[Golgi] + KLMA 30233 M8 GNG G4[Golgi]  (Golgi)

5020. KLMA_30233_M8_GNG_G4 Mature
   KLMA 30233 M8 GNG G4[Golgi] -> KLMA 30233 M8 GNG G4 mature[Golgi]  (Golgi)

5021. KLMA 30234 GPI G6 M9 ERAD2B
   KLMA_30234_GPI_G6_M9_misf -> KLMA_30234_GPI_G6_M9_misf_G1  (endoplasmic reticulum)

5022. KLMA_30234_GPI_G6_M9_Survaliancecplx formation of misfoled protein_Yos9p_Hrd3p_Hrd1p_Usa1p_Der1p
   KLMA_30234_GPI_G6_M9_misf_G4 -> KLMA_30234_GPI_G6_M9_misf_G5  (endoplasmic reticulum)

5023. KLMA_30234_degradation_misfolding_c
   KLMA 30234 misfolding -> KLMA 30234 subunit  (cytoplasm)

5024. r_KLMA_30234_subunit_degradation
   530 ATP + 530 H2O + KLMA 30234 subunit -> 530 H+ + 530 ADP + 530 phosphate + 20 L-glycine + 39 L-serine + 13 L-glutamate + 12 L-glutamine + 14 L-aspartate + 25 L-alanine + 19 L-asparagine + 12 L-arginine + 24 L-threonine + 4 L-cysteine + 7 L-tryptophan + 11 L-methionine + 53 L-leucine + 38 L-valine + 39 L-isoleucine + 11 L-lysine + 8 L-proline + 10 L-histidine + 36 L-phenylalanine + 14 L-tyrosine  (cytoplasm)

5025. KLMA 30234 GPI G6 M9 cycle accumulation
   KLMA_30234_GPI_G6_M9_misf -> KLMA_30234_GPI_G6_M9_misf2  (endoplasmic reticulum)

5026. KLMA 30234 GPI G6 M8 GLNG Golgi N linked glycosylation I sec Och1p complex
   GDP-alpha-D-mannose[Golgi] + KLMA 30234 GPI G6 M8[Golgi] -> GDP[Golgi] + KLMA 30234 GPI G6 M8 GNG G1[Golgi]  (Golgi)

5027. KLMA 30234 GPI G6 M8 GLNG Golgi N linked glycosylation II sec MPOLI complex
   GDP-alpha-D-mannose[Golgi] + KLMA 30234 GPI G6 M8 GNG G1[Golgi] -> GDP[Golgi] + KLMA 30234 GPI G6 M8 GNG G2[Golgi]  (Golgi)

5028. KLMA 30234 GPI G6 M8 GLNG Golgi N linked glycosylation III sec MPoLII complex
   7.8 GDP-alpha-D-mannose[Golgi] + KLMA 30234 GPI G6 M8 GNG G2[Golgi] -> 7.8 GDP[Golgi] + KLMA 30234 GPI G6 M8 GNG G3[Golgi]  (Golgi)

5029. KLMA 30234 GPI G6 M8 GLNG Golgi N linked glycosylation II sec Mnn1p Mnn2p Mnn5p complex
   GDP-alpha-D-mannose[Golgi] + KLMA 30234 GPI G6 M8 GNG G3[Golgi] -> GDP[Golgi] + KLMA 30234 GPI G6 M8 GNG G4[Golgi]  (Golgi)

5030. KLMA_30234_GPI_G6_M8_GNG_G4 Mature
   KLMA 30234 GPI G6 M8 GNG G4[Golgi] -> KLMA 30234 GPI G6 M8 GNG G4 mature[Golgi]  (Golgi)

5031. KLMA_30243 folding into m
   KLMA 30243 peptide -> KLMA 30243 folding  (mitochondrion)

5032. KLMA_30243 Misfolding
   KLMA 30243 folding -> KLMA 30243 misfolding  (mitochondrion)

5033. KLMA_30243 Misfolding
   KLMA 30243 misfolding -> KLMA 30243 subunit  (mitochondrion)

5034. KLMA 30247 OG M1 M9 ERAD2B
   KLMA_30247_OG_M1_M9_misf -> KLMA_30247_OG_M1_M9_misf_G1  (endoplasmic reticulum)

5035. KLMA 30247 OG M1 M9 GPImisfoldII
   KLMA_30247_OG_M1_M9_misf_G3 -> KLMA_30247_OG_M1_M9_misf_G4  (endoplasmic reticulum)

5036. KLMA 30247 OG M1 M9 sec Cue1p Ubc6p Ubc7p Hrd1p Hrd3p Der1p complex
   KLMA_30247_OG_M1_M9_misf_G4 -> KLMA_30247_OG_M1_M9_misf_G5  (endoplasmic reticulum)

5037. KLMA 30247 OG M1 M9 ERADM2 sec Cue1p Ubc6p Ubc7p Doa10p complex
   KLMA_30247_OG_M1_M9_misf_G4 -> KLMA_30247_OG_M1_M9_misf_G5  (endoplasmic reticulum)

5038. KLMA_30247_degradation_misfolding_c
   KLMA 30247 misfolding -> KLMA 30247 subunit  (cytoplasm)

5039. r_KLMA_30247_subunit_degradation
   962 ATP + 962 H2O + KLMA 30247 subunit -> 962 H+ + 962 ADP + 962 phosphate + 33 L-glycine + 57 L-serine + 46 L-glutamate + 20 L-glutamine + 40 L-aspartate + 43 L-alanine + 34 L-asparagine + 43 L-arginine + 44 L-threonine + 11 L-cysteine + 8 L-tryptophan + 19 L-methionine + 67 L-leucine + 62 L-valine + 39 L-isoleucine + 54 L-lysine + 44 L-proline + 16 L-histidine + 33 L-phenylalanine + 28 L-tyrosine  (cytoplasm)

5040. KLMA 30247 OG M1 M9 cycle accumulation
   KLMA_30247_OG_M1_M9_misf -> KLMA_30247_OG_M1_M9_misf2  (endoplasmic reticulum)

5041. KLMA 30247 OG M1 M8 GLNG Golgi N linked glycosylation I sec Och1p complex
   3 GDP-alpha-D-mannose[Golgi] + KLMA 30247 OG M1 M8[Golgi] -> 3 GDP[Golgi] + KLMA 30247 OG M1 M8 GNG G1[Golgi]  (Golgi)

5042. KLMA 30247 OG M1 M8 GLNG Golgi N linked glycosylation II sec MPOLI complex
   3 GDP-alpha-D-mannose[Golgi] + KLMA 30247 OG M1 M8 GNG G1[Golgi] -> 3 GDP[Golgi] + KLMA 30247 OG M1 M8 GNG G2[Golgi]  (Golgi)

5043. KLMA 30247 OG M1 M8 GLNG Golgi N linked glycosylation III sec MPoLII complex
   23.4 GDP-alpha-D-mannose[Golgi] + KLMA 30247 OG M1 M8 GNG G2[Golgi] -> 23.4 GDP[Golgi] + KLMA 30247 OG M1 M8 GNG G3[Golgi]  (Golgi)

5044. KLMA 30247 OG M1 M8 GLNG Golgi N linked glycosylation II sec Mnn1p Mnn2p Mnn5p complex
   3 GDP-alpha-D-mannose[Golgi] + KLMA 30247 OG M1 M8 GNG G3[Golgi] -> 3 GDP[Golgi] + KLMA 30247 OG M1 M8 GNG G4[Golgi]  (Golgi)

5045. KLMA 30247 OG M1 M8 GNG G4 GLOG Golgi O linked manosylation I sec Kre2p ktr1p ktr3p complex
   3 GDP-alpha-D-mannose[Golgi] + KLMA 30247 OG M1 M8 GNG G4[Golgi] -> 3 GDP[Golgi] + KLMA 30247 OG M1 M8 GNG G4 GOG G1[Golgi]  (Golgi)

5046. KLMA 30247 OG M1 M8 GNG G4 GLOG Golgi O linked manosylation II sec Mnn1p complex
   2 GDP-alpha-D-mannose[Golgi] + KLMA 30247 OG M1 M8 GNG G4 GOG G1[Golgi] -> 2 GDP[Golgi] + KLMA 30247 OG M1 M8 GNG G4 GOG G2[Golgi]  (Golgi)

5047. KLMA_30247_OG_M1_M8_GNG_G4_GOG_G2 Mature
   KLMA 30247 OG M1 M8 GNG G4 GOG G2[Golgi] -> KLMA 30247 OG M1 M8 GNG G4 GOG G2 mature[Golgi]  (Golgi)

5048. KLMA_30247_OG_M1_M8_GNG_G4_GOG_G2_mature_GLER3_final demand
   KLMA_30247_mature -> KLMA_30247_folding  (endoplasmic reticulum)

5049. KLMA_30267_ERAD2B
   KLMA_30267_misf -> KLMA_30267_misf_G1  (endoplasmic reticulum)

5050. KLMA_30267_ER no real function3
   KLMA_30267_misf_G1 -> KLMA_30267_misf_G2  (endoplasmic reticulum)

5051. KLMA_30267_ER no real function4
   KLMA_30267_misf_G2 -> KLMA_30267_misf_G3  (endoplasmic reticulum)

5052. KLMA 30267 GPImisfoldII
   KLMA_30267_misf_G3 -> KLMA_30267_misf_G4  (endoplasmic reticulum)

5053. KLMA_30267_Survaliancecplx formation of misfoled protein_Yos9p_Hrd3p_Hrd1p_Usa1p_Der1p
   KLMA_30267_misf_G4 -> KLMA_30267_misf_G5  (endoplasmic reticulum)

5054. KLMA 30267 ERAD sec Dsk2p Rad23p Uba1p complex
   KLMA 30267 misf G6 -> KLMA 30267 misfolding  (cytoplasm)

5055. KLMA_30267_degradation_misfolding_c
   KLMA 30267 misfolding -> KLMA 30267 subunit  (cytoplasm)

5056. r_KLMA_30267_subunit_degradation
   352 ATP + 352 H2O + KLMA 30267 subunit -> 352 H+ + 352 ADP + 352 phosphate + 22 L-glycine + 14 L-serine + 16 L-glutamate + 6 L-glutamine + 16 L-aspartate + 34 L-alanine + 9 L-asparagine + 14 L-arginine + 13 L-threonine + 3 L-cysteine + 5 L-tryptophan + 7 L-methionine + 21 L-leucine + 18 L-valine + 11 L-isoleucine + 13 L-lysine + 21 L-proline + 8 L-histidine + 8 L-phenylalanine + 13 L-tyrosine  (cytoplasm)

5057. KLMA_30267_cycle_accumulation
   KLMA_30267_misf -> KLMA_30267_misf2  (endoplasmic reticulum)

5058. KLMA_30267 Mature
   KLMA_30267[Golgi] -> KLMA 30267 mature[Golgi]  (Golgi)

5059. KLMA 30269 M9 ERAD2B
   KLMA_30269_M9_misf -> KLMA_30269_M9_misf_G1  (endoplasmic reticulum)

5060. KLMA 30269 M9 GPImisfoldII
   KLMA_30269_M9_misf_G3 -> KLMA_30269_M9_misf_G4  (endoplasmic reticulum)

5061. KLMA 30269 M9 sec Cue1p Ubc6p Ubc7p Hrd1p Hrd3p Der1p complex
   KLMA_30269_M9_misf_G4 -> KLMA_30269_M9_misf_G5  (endoplasmic reticulum)

5062. KLMA 30269 M9 ERADM2 sec Cue1p Ubc6p Ubc7p Doa10p complex
   KLMA_30269_M9_misf_G4 -> KLMA_30269_M9_misf_G5  (endoplasmic reticulum)

5063. KLMA_30269_degradation_misfolding_c
   KLMA 30269 misfolding -> KLMA 30269 subunit  (cytoplasm)

5064. r_KLMA_30269_subunit_degradation
   702 ATP + 702 H2O + KLMA 30269 subunit -> 702 H+ + 702 ADP + 702 phosphate + 20 L-glycine + 36 L-serine + 8 L-glutamate + 17 L-glutamine + 20 L-aspartate + 29 L-alanine + 17 L-asparagine + 19 L-arginine + 33 L-threonine + 8 L-cysteine + 15 L-tryptophan + 9 L-methionine + 79 L-leucine + 45 L-valine + 37 L-isoleucine + 23 L-lysine + 26 L-proline + 7 L-histidine + 64 L-phenylalanine + 29 L-tyrosine  (cytoplasm)

5065. KLMA 30269 M9 cycle accumulation
   KLMA_30269_M9_misf -> KLMA_30269_M9_misf2  (endoplasmic reticulum)

5066. KLMA 30269 M8 GLNG Golgi N linked glycosylation I sec Och1p complex
   2 GDP-alpha-D-mannose[Golgi] + KLMA 30269 M8[Golgi] -> 2 GDP[Golgi] + KLMA 30269 M8 GNG G1[Golgi]  (Golgi)

5067. KLMA 30269 M8 GLNG Golgi N linked glycosylation II sec MPOLI complex
   2 GDP-alpha-D-mannose[Golgi] + KLMA 30269 M8 GNG G1[Golgi] -> 2 GDP[Golgi] + KLMA 30269 M8 GNG G2[Golgi]  (Golgi)

5068. KLMA 30269 M8 GLNG Golgi N linked glycosylation III sec MPoLII complex
   15.6 GDP-alpha-D-mannose[Golgi] + KLMA 30269 M8 GNG G2[Golgi] -> 15.6 GDP[Golgi] + KLMA 30269 M8 GNG G3[Golgi]  (Golgi)

5069. KLMA 30269 M8 GLNG Golgi N linked glycosylation II sec Mnn1p Mnn2p Mnn5p complex
   2 GDP-alpha-D-mannose[Golgi] + KLMA 30269 M8 GNG G3[Golgi] -> 2 GDP[Golgi] + KLMA 30269 M8 GNG G4[Golgi]  (Golgi)

5070. KLMA_30269_M8_GNG_G4 Mature
   KLMA 30269 M8 GNG G4[Golgi] -> KLMA 30269 M8 GNG G4 mature[Golgi]  (Golgi)

5071. KLMA_30274_ERAD2B
   KLMA_30274_misf -> KLMA_30274_misf_G1  (endoplasmic reticulum)

5072. KLMA_30274_ER no real function3
   KLMA_30274_misf_G1 -> KLMA_30274_misf_G2  (endoplasmic reticulum)

5073. KLMA_30274_ER no real function4
   KLMA_30274_misf_G2 -> KLMA_30274_misf_G3  (endoplasmic reticulum)

5074. KLMA 30274 GPImisfoldII
   KLMA_30274_misf_G3 -> KLMA_30274_misf_G4  (endoplasmic reticulum)

5075. KLMA 30274 sec Cue1p Ubc6p Ubc7p Hrd1p Hrd3p Der1p complex
   KLMA_30274_misf_G4 -> KLMA_30274_misf_G5  (endoplasmic reticulum)

5076. KLMA_30274_ERADM2_sec_Cue1p_Ubc6p_Ubc7p_Doa10p_complex
   KLMA_30274_misf_G4 -> KLMA_30274_misf_G5  (endoplasmic reticulum)

5077. KLMA 30274 ERAD sec Dsk2p Rad23p Uba1p complex
   KLMA 30274 misf G6 -> KLMA 30274 misfolding  (cytoplasm)

5078. KLMA_30274_degradation_misfolding_c
   KLMA 30274 misfolding -> KLMA 30274 subunit  (cytoplasm)

5079. r_KLMA_30274_subunit_degradation
   605 ATP + 605 H2O + KLMA 30274 subunit -> 605 H+ + 605 ADP + 605 phosphate + 41 L-glycine + 45 L-serine + 27 L-glutamate + 16 L-glutamine + 27 L-aspartate + 32 L-alanine + 22 L-asparagine + 13 L-arginine + 29 L-threonine + 2 L-cysteine + 2 L-tryptophan + 9 L-methionine + 48 L-leucine + 38 L-valine + 23 L-isoleucine + 38 L-lysine + 17 L-proline + 11 L-histidine + 19 L-phenylalanine + 8 L-tyrosine  (cytoplasm)

5080. KLMA_30274_cycle_accumulation
   KLMA_30274_misf -> KLMA_30274_misf2  (endoplasmic reticulum)

5081. KLMA_30274 Mature
   KLMA_30274[Golgi] -> KLMA 30274 mature[Golgi]  (Golgi)

5082. KLMA_30274_mature_GLER3_final demand
   KLMA_30274_mature -> KLMA_30274_folding  (endoplasmic reticulum)

5083. KLMA 30276 M9 ERAD2B
   KLMA_30276_M9_misf -> KLMA_30276_M9_misf_G1  (endoplasmic reticulum)

5084. KLMA 30276 M9 GPImisfoldII
   KLMA_30276_M9_misf_G3 -> KLMA_30276_M9_misf_G4  (endoplasmic reticulum)

5085. KLMA_30276_M9_Survaliancecplx formation of misfoled protein_Yos9p_Hrd3p_Hrd1p_Usa1p_Der1p
   KLMA_30276_M9_misf_G4 -> KLMA_30276_M9_misf_G5  (endoplasmic reticulum)

5086. KLMA_30276_degradation_misfolding_c
   KLMA 30276 misfolding -> KLMA 30276 subunit  (cytoplasm)

5087. r_KLMA_30276_subunit_degradation
   730 ATP + 730 H2O + KLMA 30276 subunit -> 730 H+ + 730 ADP + 730 phosphate + 40 L-glycine + 48 L-serine + 18 L-glutamate + 13 L-glutamine + 12 L-aspartate + 49 L-alanine + 13 L-asparagine + 22 L-arginine + 36 L-threonine + 11 L-cysteine + 14 L-tryptophan + 14 L-methionine + 60 L-leucine + 58 L-valine + 55 L-isoleucine + 31 L-lysine + 14 L-proline + 10 L-histidine + 23 L-phenylalanine + 22 L-tyrosine  (cytoplasm)

5088. KLMA 30276 M9 cycle accumulation
   KLMA_30276_M9_misf -> KLMA_30276_M9_misf2  (endoplasmic reticulum)

5089. KLMA 30276 M8 GLNG Golgi N linked glycosylation I sec Och1p complex
   GDP-alpha-D-mannose[Golgi] + KLMA 30276 M8[Golgi] -> GDP[Golgi] + KLMA 30276 M8 GNG G1[Golgi]  (Golgi)

5090. KLMA 30276 M8 GLNG Golgi N linked glycosylation II sec MPOLI complex
   GDP-alpha-D-mannose[Golgi] + KLMA 30276 M8 GNG G1[Golgi] -> GDP[Golgi] + KLMA 30276 M8 GNG G2[Golgi]  (Golgi)

5091. KLMA 30276 M8 GLNG Golgi N linked glycosylation III sec MPoLII complex
   7.8 GDP-alpha-D-mannose[Golgi] + KLMA 30276 M8 GNG G2[Golgi] -> 7.8 GDP[Golgi] + KLMA 30276 M8 GNG G3[Golgi]  (Golgi)

5092. KLMA 30276 M8 GLNG Golgi N linked glycosylation II sec Mnn1p Mnn2p Mnn5p complex
   GDP-alpha-D-mannose[Golgi] + KLMA 30276 M8 GNG G3[Golgi] -> GDP[Golgi] + KLMA 30276 M8 GNG G4[Golgi]  (Golgi)

5093. KLMA_30276_M8_GNG_G4 Mature
   KLMA 30276 M8 GNG G4[Golgi] -> KLMA 30276 M8 GNG G4 mature[Golgi]  (Golgi)

5094. KLMA 30281 M9 ERAD2B
   KLMA_30281_M9_misf -> KLMA_30281_M9_misf_G1  (endoplasmic reticulum)

5095. KLMA 30281 M9 GPImisfoldII
   KLMA_30281_M9_misf_G3 -> KLMA_30281_M9_misf_G4  (endoplasmic reticulum)

5096. KLMA_30281_M9_Survaliancecplx formation of misfoled protein_Yos9p_Hrd3p_Hrd1p_Usa1p_Der1p
   KLMA_30281_M9_misf_G4 -> KLMA_30281_M9_misf_G5  (endoplasmic reticulum)

5097. KLMA_30281_degradation_misfolding_c
   KLMA 30281 misfolding -> KLMA 30281 subunit  (cytoplasm)

5098. r_KLMA_30281_subunit_degradation
   656 ATP + 656 H2O + KLMA 30281 subunit -> 656 H+ + 656 ADP + 656 phosphate + 38 L-glycine + 47 L-serine + 38 L-glutamate + 21 L-glutamine + 22 L-aspartate + 29 L-alanine + 22 L-asparagine + 15 L-arginine + 34 L-threonine + 11 L-cysteine + 5 L-tryptophan + 8 L-methionine + 51 L-leucine + 38 L-valine + 18 L-isoleucine + 33 L-lysine + 31 L-proline + 12 L-histidine + 19 L-phenylalanine + 14 L-tyrosine  (cytoplasm)

5099. KLMA 30281 M9 cycle accumulation
   KLMA_30281_M9_misf -> KLMA_30281_M9_misf2  (endoplasmic reticulum)

5100. KLMA 30281 M8 GLNG Golgi N linked glycosylation I sec Och1p complex
   3 GDP-alpha-D-mannose[Golgi] + KLMA 30281 M8[Golgi] -> 3 GDP[Golgi] + KLMA 30281 M8 GNG G1[Golgi]  (Golgi)

5101. KLMA 30281 M8 GLNG Golgi N linked glycosylation II sec MPOLI complex
   3 GDP-alpha-D-mannose[Golgi] + KLMA 30281 M8 GNG G1[Golgi] -> 3 GDP[Golgi] + KLMA 30281 M8 GNG G2[Golgi]  (Golgi)

5102. KLMA 30281 M8 GLNG Golgi N linked glycosylation III sec MPoLII complex
   23.4 GDP-alpha-D-mannose[Golgi] + KLMA 30281 M8 GNG G2[Golgi] -> 23.4 GDP[Golgi] + KLMA 30281 M8 GNG G3[Golgi]  (Golgi)

5103. KLMA 30281 M8 GLNG Golgi N linked glycosylation II sec Mnn1p Mnn2p Mnn5p complex
   3 GDP-alpha-D-mannose[Golgi] + KLMA 30281 M8 GNG G3[Golgi] -> 3 GDP[Golgi] + KLMA 30281 M8 GNG G4[Golgi]  (Golgi)

5104. KLMA_30281_M8_GNG_G4 Mature
   KLMA 30281 M8 GNG G4[Golgi] -> KLMA 30281 M8 GNG G4 mature[Golgi]  (Golgi)

5105. KLMA 30281 M8 GNG G4 mature transportFromGolgiToOthercompartment
   KLMA 30281 M8 GNG G4 mature[Golgi] -> KLMA 30281 folding[Golgi]  (Golgi)

5106. KLMA_30292 folding into m
   KLMA 30292 peptide -> KLMA 30292 folding  (mitochondrion)

5107. KLMA_30292 Misfolding
   KLMA 30292 folding -> KLMA 30292 misfolding  (mitochondrion)

5108. KLMA_30292 Misfolding
   KLMA 30292 misfolding -> KLMA 30292 subunit  (mitochondrion)

5109. KLMA_30300 folding into n
   KLMA 30300 peptide -> KLMA 30300 folding  (nucleus)

5110. KLMA_30300 Misfolding
   KLMA 30300 folding -> KLMA 30300 misfolding  (nucleus)

5111. KLMA_30300 Misfolding
   KLMA 30300 misfolding -> KLMA 30300 subunit  (nucleus)

5112. KLMA 30302 M9 ERAD2B
   KLMA_30302_M9_misf -> KLMA_30302_M9_misf_G1  (endoplasmic reticulum)

5113. KLMA 30302 M9 GPImisfoldII
   KLMA_30302_M9_misf_G3 -> KLMA_30302_M9_misf_G4  (endoplasmic reticulum)

5114. KLMA 30302 M9 sec Cue1p Ubc6p Ubc7p Hrd1p Hrd3p Der1p complex
   KLMA_30302_M9_misf_G4 -> KLMA_30302_M9_misf_G5  (endoplasmic reticulum)

5115. KLMA 30302 M9 ERADM2 sec Cue1p Ubc6p Ubc7p Doa10p complex
   KLMA_30302_M9_misf_G4 -> KLMA_30302_M9_misf_G5  (endoplasmic reticulum)

5116. KLMA_30302_degradation_misfolding_c
   KLMA 30302 misfolding -> KLMA 30302 subunit  (cytoplasm)

5117. r_KLMA_30302_subunit_degradation
   1277 ATP + 1277 H2O + KLMA 30302 subunit -> 1277 H+ + 1277 ADP + 1277 phosphate + 58 L-glycine + 81 L-serine + 32 L-glutamate + 41 L-glutamine + 47 L-aspartate + 53 L-alanine + 45 L-asparagine + 30 L-arginine + 55 L-threonine + 19 L-cysteine + 21 L-tryptophan + 24 L-methionine + 124 L-leucine + 62 L-valine + 89 L-isoleucine + 43 L-lysine + 37 L-proline + 22 L-histidine + 68 L-phenylalanine + 33 L-tyrosine  (cytoplasm)

5118. KLMA 30302 M9 cycle accumulation
   KLMA_30302_M9_misf -> KLMA_30302_M9_misf2  (endoplasmic reticulum)

5119. KLMA 30302 M8 GLNG Golgi N linked glycosylation I sec Och1p complex
   3 GDP-alpha-D-mannose[Golgi] + KLMA 30302 M8[Golgi] -> 3 GDP[Golgi] + KLMA 30302 M8 GNG G1[Golgi]  (Golgi)

5120. KLMA 30302 M8 GLNG Golgi N linked glycosylation II sec MPOLI complex
   3 GDP-alpha-D-mannose[Golgi] + KLMA 30302 M8 GNG G1[Golgi] -> 3 GDP[Golgi] + KLMA 30302 M8 GNG G2[Golgi]  (Golgi)

5121. KLMA 30302 M8 GLNG Golgi N linked glycosylation III sec MPoLII complex
   23.4 GDP-alpha-D-mannose[Golgi] + KLMA 30302 M8 GNG G2[Golgi] -> 23.4 GDP[Golgi] + KLMA 30302 M8 GNG G3[Golgi]  (Golgi)

5122. KLMA 30302 M8 GLNG Golgi N linked glycosylation II sec Mnn1p Mnn2p Mnn5p complex
   3 GDP-alpha-D-mannose[Golgi] + KLMA 30302 M8 GNG G3[Golgi] -> 3 GDP[Golgi] + KLMA 30302 M8 GNG G4[Golgi]  (Golgi)

5123. KLMA_30302_M8_GNG_G4 Mature
   KLMA 30302 M8 GNG G4[Golgi] -> KLMA 30302 M8 GNG G4 mature[Golgi]  (Golgi)

5124. KLMA 30305 M9 ERAD2B
   KLMA_30305_M9_misf -> KLMA_30305_M9_misf_G1  (endoplasmic reticulum)

5125. KLMA 30305 M9 GPImisfoldII
   KLMA_30305_M9_misf_G3 -> KLMA_30305_M9_misf_G4  (endoplasmic reticulum)

5126. KLMA_30305_M9_Survaliancecplx formation of misfoled protein_Yos9p_Hrd3p_Hrd1p_Usa1p_Der1p
   KLMA_30305_M9_misf_G4 -> KLMA_30305_M9_misf_G5  (endoplasmic reticulum)

5127. KLMA_30305_degradation_misfolding_c
   KLMA 30305 misfolding -> KLMA 30305 subunit  (cytoplasm)

5128. r_KLMA_30305_subunit_degradation
   915 ATP + 915 H2O + KLMA 30305 subunit -> 915 H+ + 915 ADP + 915 phosphate + 49 L-glycine + 60 L-serine + 27 L-glutamate + 14 L-glutamine + 26 L-aspartate + 78 L-alanine + 19 L-asparagine + 21 L-arginine + 49 L-threonine + 10 L-cysteine + 13 L-tryptophan + 24 L-methionine + 66 L-leucine + 61 L-valine + 61 L-isoleucine + 27 L-lysine + 25 L-proline + 7 L-histidine + 34 L-phenylalanine + 34 L-tyrosine  (cytoplasm)

5129. KLMA 30305 M9 cycle accumulation
   KLMA_30305_M9_misf -> KLMA_30305_M9_misf2  (endoplasmic reticulum)

5130. KLMA 30305 M8 GLNG Golgi N linked glycosylation I sec Och1p complex
   2 GDP-alpha-D-mannose[Golgi] + KLMA 30305 M8[Golgi] -> 2 GDP[Golgi] + KLMA 30305 M8 GNG G1[Golgi]  (Golgi)

5131. KLMA 30305 M8 GLNG Golgi N linked glycosylation II sec MPOLI complex
   2 GDP-alpha-D-mannose[Golgi] + KLMA 30305 M8 GNG G1[Golgi] -> 2 GDP[Golgi] + KLMA 30305 M8 GNG G2[Golgi]  (Golgi)

5132. KLMA 30305 M8 GLNG Golgi N linked glycosylation III sec MPoLII complex
   15.6 GDP-alpha-D-mannose[Golgi] + KLMA 30305 M8 GNG G2[Golgi] -> 15.6 GDP[Golgi] + KLMA 30305 M8 GNG G3[Golgi]  (Golgi)

5133. KLMA 30305 M8 GLNG Golgi N linked glycosylation II sec Mnn1p Mnn2p Mnn5p complex
   2 GDP-alpha-D-mannose[Golgi] + KLMA 30305 M8 GNG G3[Golgi] -> 2 GDP[Golgi] + KLMA 30305 M8 GNG G4[Golgi]  (Golgi)

5134. KLMA_30305_M8_GNG_G4 Mature
   KLMA 30305 M8 GNG G4[Golgi] -> KLMA 30305 M8 GNG G4 mature[Golgi]  (Golgi)

5135. KLMA_30310_ERAD2B
   KLMA_30310_misf -> KLMA_30310_misf_G1  (endoplasmic reticulum)

5136. KLMA_30310_ER no real function3
   KLMA_30310_misf_G1 -> KLMA_30310_misf_G2  (endoplasmic reticulum)

5137. KLMA_30310_ER no real function4
   KLMA_30310_misf_G2 -> KLMA_30310_misf_G3  (endoplasmic reticulum)

5138. KLMA 30310 GPImisfoldII
   KLMA_30310_misf_G3 -> KLMA_30310_misf_G4  (endoplasmic reticulum)

5139. KLMA_30310_Survaliancecplx formation of misfoled protein_Yos9p_Hrd3p_Hrd1p_Usa1p_Der1p
   KLMA_30310_misf_G4 -> KLMA_30310_misf_G5  (endoplasmic reticulum)

5140. KLMA 30310 ERAD sec Dsk2p Rad23p Uba1p complex
   KLMA 30310 misf G6 -> KLMA 30310 misfolding  (cytoplasm)

5141. KLMA_30310_degradation_misfolding_c
   KLMA 30310 misfolding -> KLMA 30310 subunit  (cytoplasm)

5142. r_KLMA_30310_subunit_degradation
   640 ATP + 640 H2O + KLMA 30310 subunit -> 640 H+ + 640 ADP + 640 phosphate + 48 L-glycine + 36 L-serine + 12 L-glutamate + 10 L-glutamine + 18 L-aspartate + 42 L-alanine + 18 L-asparagine + 19 L-arginine + 28 L-threonine + 11 L-cysteine + 10 L-tryptophan + 12 L-methionine + 60 L-leucine + 37 L-valine + 40 L-isoleucine + 22 L-lysine + 19 L-proline + 5 L-histidine + 28 L-phenylalanine + 19 L-tyrosine  (cytoplasm)

5143. KLMA_30310_cycle_accumulation
   KLMA_30310_misf -> KLMA_30310_misf2  (endoplasmic reticulum)

5144. KLMA_30310 Mature
   KLMA_30310[Golgi] -> KLMA 30310 mature[Golgi]  (Golgi)

5145. KLMA_30312 folding into m
   KLMA 30312 peptide -> KLMA 30312 folding  (mitochondrion)

5146. KLMA_30312 Misfolding
   KLMA 30312 folding -> KLMA 30312 misfolding  (mitochondrion)

5147. KLMA_30312 Misfolding
   KLMA 30312 misfolding -> KLMA 30312 subunit  (mitochondrion)

5148. KLMA_30325 folding into p
   KLMA 30325 peptide -> KLMA 30325 folding  (peroxisome)

5149. KLMA_30325 Misfolding
   KLMA 30325 folding -> KLMA 30325 misfolding  (peroxisome)

5150. KLMA_30325 Misfolding
   KLMA 30325 misfolding -> KLMA 30325 subunit  (peroxisome)

5151. KLMA_30327_ERAD2B
   KLMA_30327_misf -> KLMA_30327_misf_G1  (endoplasmic reticulum)

5152. KLMA_30327_ER no real function3
   KLMA_30327_misf_G1 -> KLMA_30327_misf_G2  (endoplasmic reticulum)

5153. KLMA_30327_ER no real function4
   KLMA_30327_misf_G2 -> KLMA_30327_misf_G3  (endoplasmic reticulum)

5154. KLMA 30327 GPImisfoldII
   KLMA_30327_misf_G3 -> KLMA_30327_misf_G4  (endoplasmic reticulum)

5155. KLMA 30327 sec Cue1p Ubc6p Ubc7p Hrd1p Hrd3p Der1p complex
   KLMA_30327_misf_G4 -> KLMA_30327_misf_G5  (endoplasmic reticulum)

5156. KLMA_30327_ERADM2_sec_Cue1p_Ubc6p_Ubc7p_Doa10p_complex
   KLMA_30327_misf_G4 -> KLMA_30327_misf_G5  (endoplasmic reticulum)

5157. KLMA 30327 ERAD sec Dsk2p Rad23p Uba1p complex
   KLMA 30327 misf G6 -> KLMA 30327 misfolding  (cytoplasm)

5158. KLMA_30327_degradation_misfolding_c
   KLMA 30327 misfolding -> KLMA 30327 subunit  (cytoplasm)